One subsystem of AGORA2 Escherichia coli KTE155, a genome-scale metabolic model of Escherichia coli KTE155, version 2.01: 14 reactions and 18 genes.

reaction | equation | compartment | EC | gene rule | PMID
Erythrose 4-phosphate dehydrogenase | D-Erythrose 4-phosphate + Water + Nicotinamide adenine dinucleotide <-> 4-Phospho-D-erythronate + 2 proton + Nicotinamide adenine dinucleotide - reduced | cytosol | 1.2.1.72 | 1182729.3.1385.peg | -
Erythronate 4-phosphate (4per) dehydrogenase | 4-Phospho-D-erythronate + Nicotinamide adenine dinucleotide <-> proton + Nicotinamide adenine dinucleotide - reduced + 2-Oxo-3-hydroxy-4-phosphobutanoate | cytosol | 1.1.1.290 | 1182729.3.2744_3.peg | -
O-Phospho-4-hydroxy-L-threonine:2-oxoglutarate aminotransferase | L-glutamate + 2-Oxo-3-hydroxy-4-phosphobutanoate <-> 2-Oxoglutarate + O-Phospho-4-hydroxy-L-threonine | cytosol | 2.6.1.52 | 1182729.3.910.peg | -
4-Hydroxy-L-threonine synthase | Water + O-Phospho-4-hydroxy-L-threonine -> 4-Hydroxy-L-threonine + hydrogenphosphate | cytosol | 4.2.3.1 | WP_000781063.1 or A319_RS19295 | -
NAD-dependent threonine 4-phosphate dehydrogenase | Nicotinamide adenine dinucleotide + O-Phospho-4-hydroxy-L-threonine <-> 2-Amino-3-oxo-4-phosphonooxybutyrate + proton + Nicotinamide adenine dinucleotide - reduced | cytosol | 1.1.1.262 | 1182729.3.479_6.peg | -
4-hydroxythreonine-4-phosphate dehydrogenase | 2-Amino-3-oxo-4-phosphonooxybutyrate + proton -> 3-Amino-2-oxopropyl phosphate + Carbon dioxide | cytosol | 1.1.1.262 | A319_RS19070 or WP_000241277.1 | -
pyridoxine 5-phosphate synthase | 3-Amino-2-oxopropyl phosphate + 1-deoxy-D-xylulose 5-phosphate -> 2 Water + proton + Pyridoxine 5-phosphate + hydrogenphosphate | cytosol | 2.6.99.2 | 1182729.3.2988.peg | -
Pyridoxine 5-Phosphate Oxidase | O2 + Pyridoxine 5-phosphate -> Hydrogen peroxide + Pyridoxal 5-phosphate | cytosol | 1.4.3.5 | 1182729.3.1988.peg | -
pyridoxine 5-phosphate oxidase (anaerboic | Nicotinamide adenine dinucleotide + Pyridoxine 5-phosphate -> proton + Nicotinamide adenine dinucleotide - reduced + Pyridoxal 5-phosphate | cytosol | 1.4.3.5 | - | -
4-(phosphonooxy)threonine:NAD oxidoreductase | Nicotinamide adenine dinucleotide + O-Phospho-4-hydroxy-L-threonine <-> 3-Amino-2-oxopropyl phosphate + Carbon dioxide + Nicotinamide adenine dinucleotide - reduced | cytosol | - | A319_RS19070 or WP_000241277.1 | -
Pyridoxamine Kinase | ATP + Pyridoxamine -> ADP + proton + Pyridoxamine 5-phosphate | cytosol | 2.7.1.35 | (WP_000789751.1 or A319_RS07825 or A319_RS11860) or (WP_000241648.1 or A319_RS19300) | -
Pyridoxamine 5-Phosphate Oxidase | Water + O2 + Pyridoxamine 5-phosphate -> Hydrogen peroxide + Ammonium + Pyridoxal 5-phosphate | cytosol | 1.4.3.5 | A319_RS11850 | -
Pyridoxal Kinase | ATP + Pyridoxal -> ADP + proton + Pyridoxal 5-phosphate | cytosol | 2.7.1.35 | 1182729.3.1986_11.peg or 1182729.3.2844_11.peg | -
Pyridoxine Kinase | ATP + Pyridoxine -> ADP + proton + Pyridoxine 5-phosphate | cytosol | 2.7.1.35 | (WP_000789751.1 or A319_RS07825 or A319_RS11860) or (A319_RS19300 or WP_000241648.1) | -

Genes: WP_000781063.1, A319_RS19295, A319_RS19070, WP_000241277.1, 1182729.3.1385.peg, 1182729.3.910.peg, 1182729.3.1988.peg, 1182729.3.2988.peg, 1182729.3.2744_3.peg, 1182729.3.479_6.peg, A319_RS11850, WP_000789751.1, A319_RS07825, A319_RS11860, WP_000241648.1, A319_RS19300, 1182729.3.1986_11.peg, 1182729.3.2844_11.peg

Subsystem: Vitamin B6 metabolism